iEcun (maureencarey/paradigm): Peptide metabolism
Organism: an organism or community that the file does not name
5 reactions.
The model file names no subsystems; reactions are grouped by the subsystem or pathway that their identifiers have in BiGG, VMH, KEGG or MetaCyc, so a group may be only a fragment of its pathway.

1. Metabolism (Formation/Degradation) of Leutyrtyr
   2 H2O + Leucyl-Tyrosyl-Tyrosine -> L-Leucine + 2 L-Tyrosine  (cytoplasm)

2. Metabolism (Formation/Degradation) of ValLeuPhe
   2 H2O + Valyl-Leucyl-Phenylalanine -> L-Leucine + L-Phenylalanine + L-Valine  (cytoplasm)

3. Metabolism (Formation/Degradation) of IleArgIle
   2 H2O + Isoleucyl-Arginyl-Isoleucine -> L-Arginine + 2 L-Isoleucine  (cytoplasm)

4. Metabolism (Formation/Degradation) of ArgSerSer
   Arginyl-Seryl-Serine + 2 H2O -> L-Arginine + 2 L-Serine  (cytoplasm)

5. Metabolism (Formation/Degradation) of LeuLeuTrp
   2 H2O + Leucyl-Leucyl-Tryptophan -> 2 L-Leucine + L-Tryptophan  (cytoplasm)